# De Novo Triacylglycerol Biosynthesis TG(i-21:0/13:0/i-12:0) (SMP0107598, PW108639)

Organism: Rattus norvegicus
Category: Metabolic

## Reactions and transport
1. NADH + Dihydroxyacetone phosphate + Hydrogen Ion => NAD + Glycerol 3-phosphate; catalysed by Glycerol-3-phosphate dehydrogenase [NAD(+)], cytoplasmic (Gpd1l)
2. Isoheneicosanoyl-CoA + Glycerol 3-phosphate => Coenzyme A + LPA(i-21:0/0:0); catalysed by Glycerol-3-phosphate acyltransferase 2, mitochondrial (Gpat2)
3. Transport: LPA(i-21:0/0:0) [Mitochondrial Outer Membrane] => LPA(i-21:0/0:0) [Endoplasmic Reticulum Membrane]
4. LPA(i-21:0/0:0) + Tridecanoyl-CoA => Coenzyme A + PA(i-21:0/13:0); catalysed by 1-acylglycerol-3-phosphate O-acyltransferase 1
5. Water + PA(i-21:0/13:0) => DG(i-21:0/13:0/0:0) + Phosphate; catalysed by Lipin 2
6. DG(i-21:0/13:0/0:0) + Isododecanoyl-CoA => Coenzyme A + TG(i-21:0/13:0/i-12:0); catalysed by Diacylglycerol O-acyltransferase (Dgat1)

## Linked pathways
Glycolysis via Dihydroxyacetone phosphate

## Proteins
Glycerol-3-phosphate dehydrogenase [NAD(+)] (Gpd1l, D3ZAP9); Glycerol-3-phosphate acyltransferase 2, mitochondrial (Gpat2, D3ZI76); 1-acylglycerol-3-phosphate O-acyltransferase 1; Lipin 2; Diacylglycerol O-acyltransferase 1 (Dgat1, Q9ERM3)

## Metabolites
Coenzyme A; DG(i-21:0/13:0/0:0); Dihydroxyacetone phosphate; Glycerol 3-phosphate; Hydrogen Ion; Isododecanoyl-CoA; Isoheneicosanoyl-CoA; LPA(i-21:0/0:0); NAD; NADH; PA(i-21:0/13:0); Phosphate; TG(i-21:0/13:0/i-12:0); Tridecanoyl-CoA; Water

## Description
A triglyceride (TG, triacylglycerol, TAG, or triacylglyceride) is an ester derived from glycerol and three fatty acids. Triglycerides are the main constituents of body fat in humans and other animals, as well as vegetable fat. They are also present in the blood to enable the bidirectional transference of adipose fat and blood glucose from the liver, and are a major component of human skin oils (Wikipedia). De novo biosynthesis of triglycerides is also known as the phosphatidic acid pathway, and it is mainly associated with the liver and adipose tissue. All membrane-localized enzymes are coloured dark green in the image. First, dihydroxyacetone phosphate (or glycerone phosphate) from glycolysis is used by the cytosolic enzyme glycerol-3-phosphate dehydrogenase [NAD(+)] to synthesize sn-glycerol 3-phosphate. Second, the mitochondrial outer membrane enzyme glycerol-3-phosphate acyltransferase esterifies an acyl-group to the sn-1 position of sn-glycerol 3-phosphate to form 1-acyl-sn-glycerol 3-phosphate (lysophosphatidic acid or LPA). The next three steps are localized to the endoplasmic reticulum membrane. The enzyme 1-acyl-sn-glycerol-3-phosphate acyltransferase converts LPA into phosphatidic acid (1,2-diacyl-sn-glycerol 3-phosphate) by esterifying an acyl-group to the sn-2 position of the glycerol backbone. Next, magnesium-dependent phosphatidate phosphatase catalyzes the conversion of phosphatidic acid into diacylglycerol. Last, the enzyme diacylglycerol O-acyltransferase synthesizes triacylglycerol from diacylglycerol and a fatty acyl-CoA.